A KEGG organism pathway
Organism: Methylobacterium radiodurans (Prokaryotes > Bacteria > Alphaproteobacteria > Methylobacterium) (part 6 of 8)
Derived from the reference map by orthology, which does not show that the pathway is active here.

[Further reactions]
D-Ribose 5-phosphate <=> 5-Phospho-alpha-D-ribose 1-diphosphate. ATP + D-Ribose 5-phosphate <=> AMP + 5-Phospho-alpha-D-ribose 1-diphosphate (R01049, EC 2.7.6.1). Catalysed by ribose-phosphate pyrophosphokinase: DK427_17060.
Thiosulfate <=> Sulfate. Thiosulfate + 5 H2O + 8 Ferricytochrome c <=> 2 Sulfate + 8 Ferrocytochrome c + 10 H+ (R10151). Catalysed by L-cysteine S-thiosulfotransferase: soxA (DK427_24295); L-cysteine S-thiosulfotransferase: soxX (DK427_24280); sulfane dehydrogenase subunit SoxC: soxC (DK427_08865); sulfur-oxidizing protein SoxY: DK427_04715, DK427_12115, DK427_24285; sulfur-oxidizing protein SoxZ: DK427_24290; S-disulfanyl-L-cysteine oxidoreductase SoxD: DK427_08860.
Anthranilate <=> Catechol. Anthranilate + Oxygen + NADH + H+ <=> Catechol + Ammonia + CO2 + NAD+ (R00823, EC 1.14.12.1). Catalysed by anthranilate 1,2-dioxygenase ferredoxin component: DK427_23780.
Anthranilate <=> Catechol. Anthranilate + Oxygen + NADPH + H+ <=> Catechol + Ammonia + CO2 + NADP+ (R00825, EC 1.14.12.1). Catalysed by anthranilate 1,2-dioxygenase ferredoxin component: DK427_23780.
Hydrogen sulfide <=> Sulfur. Hydrogen sulfide + 2 Ferricytochrome c <=> Sulfur + 2 Ferrocytochrome c + 2 H+ (R09499, EC 1.8.2.3). Catalysed by sulfide dehydrogenase [flavocytochrome c] flavoprotein chain: DK427_24275; cytochrome subunit of sulfide dehydrogenase: DK427_24270.
2-Oxoadipate <=> Glutaryl-CoA. 2-Oxoadipate + CoA + NAD+ <=> Glutaryl-CoA + CO2 + NADH + H+ (R01933, EC 1.2.1.-). Catalysed by dihydrolipoyl dehydrogenase: DK427_01965, lpdA, DK427_12520; 2-oxoglutarate dehydrogenase E2 component (dihydrolipoamide succinyltransferase): DK427_01955.
Malonyl-[acyl-carrier protein] + Hexadecanoyl-[acp] <=> 3-Oxostearoyl-[acp]. Hexadecanoyl-[acp] + Malonyl-[acyl-carrier protein] <=> 3-Oxostearoyl-[acp] + Acyl-carrier protein + CO2 (R07762, EC 2.3.1.179, 2.3.1.41). Catalysed by 3-oxoacyl-[acyl-carrier-protein] synthase I: DK427_07710; 3-oxoacyl-[acyl-carrier-protein] synthase II: fabF, DK427_18345, DK427_18670.
3-Oxostearoyl-[acp] <=> (3R)-3-Hydroxyoctadecanoyl-[acyl-carrier protein]. 3-Oxostearoyl-[acp] + NADPH + H+ <=> (3R)-3-Hydroxyoctadecanoyl-[acyl-carrier protein] + NADP+ (R07763, EC 1.1.1.100). Catalysed by 3-oxoacyl-[acyl-carrier protein] reductase: DK427_00310, fabG, DK427_13180, DK427_18675.
(3R)-3-Hydroxyoctadecanoyl-[acyl-carrier protein] <=> (2E)-Octadecenoyl-[acp]. (3R)-3-Hydroxyoctadecanoyl-[acyl-carrier protein] <=> (2E)-Octadecenoyl-[acp] + H2O (R07764, EC 2.3.1.-, 4.2.1.-). Catalysed by 3-hydroxyacyl-[acyl-carrier-protein] dehydratase: fabZ, DK427_18350.
(2E)-Octadecenoyl-[acp] <=> Octadecanoyl-[acyl-carrier protein]. (2E)-Octadecenoyl-[acp] + NADH + H+ <=> Octadecanoyl-[acyl-carrier protein] + NAD+ (R07765, EC 1.3.1.9). Catalysed by enoyl-[acyl-carrier protein] reductase I: DK427_07715, DK427_25070.
CoA <=> Acyl-carrier protein. CoA + Apo-[acyl-carrier protein] <=> Adenosine 3',5'-bisphosphate + Acyl-carrier protein (R01625, EC 2.7.8.7, 2.7.8.-). Catalysed by holo-[acyl-carrier protein] synthase: DK427_07580; 4'-phosphopantetheinyl transferase: DK427_22900.
Pantetheine 4'-phosphate <=> Dephospho-CoA. Dephospho-CoA + H2O <=> Pantetheine 4'-phosphate + AMP (R03036, EC 3.6.1.9). Catalysed by nucleoside triphosphate diphosphatase: DK427_17540.
Acetyl-CoA <=> Malonyl-CoA. Malonyl-CoA <=> Acetyl-CoA + CO2 (R00233, EC 4.1.1.9). Catalysed by malonyl-CoA decarboxylase: DK427_20805.
Acetoacetyl-CoA <=> Acetoacetate. Succinyl-CoA + Acetoacetate <=> Succinate + Acetoacetyl-CoA (R00410, EC 2.8.3.5). Catalysed by 3-oxoacid CoA-transferase subunit A: DK427_17440; 3-oxoacid CoA-transferase subunit B: DK427_17435.
Acetoacetyl-CoA <=> (S)-3-Hydroxybutanoyl-CoA. (S)-3-Hydroxybutanoyl-CoA + NADP+ <=> Acetoacetyl-CoA + NADPH + H+ (R01976, EC 1.1.1.157). Catalysed by 3-hydroxybutyryl-CoA dehydrogenase: DK427_11770.
(S)-3-Hydroxybutanoyl-CoA <=> (R)-3-Hydroxybutanoyl-CoA (R03276, EC 5.1.2.3). Catalysed by 3-hydroxyacyl-CoA dehydrogenase / enoyl-CoA hydratase / 3-hydroxybutyryl-CoA epimerase: DK427_11280.
(R)-3-Hydroxybutanoyl-CoA <=> Poly-beta-hydroxybutyrate. n (R)-3-Hydroxybutanoyl-CoA <=> Poly-beta-hydroxybutyrate + n CoA (R04254, EC 2.3.1.304). Catalysed by poly[(R)-3-hydroxyalkanoate] polymerase subunit PhaC: DK427_13150, DK427_15465; poly[(R)-3-hydroxyalkanoate] polymerase subunit PhaE: DK427_13145.
Poly-beta-hydroxybutyrate <=> (R)-3-((R)-3-Hydroxybutanoyloxy)butanoate. Poly-beta-hydroxybutyrate + H2O <=> Poly[(R)-3-hydroxybutanoate]x + (R)-3-((R)-3-Hydroxybutanoyloxy)butanoate (R05118, EC 3.1.1.75). Catalysed by poly(3-hydroxybutyrate) depolymerase: DK427_01685, DK427_11735.
3-Oxopropanoate <=> beta-Alanine. L-Alanine + 3-Oxopropanoate <=> Pyruvate + beta-Alanine (R00907, EC 2.6.1.18). Catalysed by beta-alanine--pyruvate transaminase: DK427_06350.
Methylmalonate <=> (R)-Methylmalonyl-CoA. Methylmalonate + CoA + ATP <=> (R)-Methylmalonyl-CoA + AMP + Diphosphate (R03383, EC 6.2.1.-). Catalysed by malonyl-CoA/methylmalonyl-CoA synthetase: DK427_10435.
2,5-Dichloro-4-oxohex-2-enedioate <=> 2,5-Dichloro-carboxymethylenebut-2-en-4-olide. 2,5-Dichloro-carboxymethylenebut-2-en-4-olide + H2O <=> 2,5-Dichloro-4-oxohex-2-enedioate (R06835, EC 3.1.1.45). Catalysed by carboxymethylenebutenolidase: DK427_24710.
L-Glutamate <=> L-Glutamine. L-Glutamine + H2O <=> L-Glutamate + Ammonia (R00256, EC 3.5.1.2, 3.5.1.38, 6.3.5.5). Catalysed by glutaminase: DK427_17155; carbamoyl-phosphate synthase large subunit: DK427_10270; carbamoyl-phosphate synthase small subunit: DK427_10465; glutamin-(asparagin-)ase: DK427_14455; phosphoribosylformylglycinamidine synthase subunit PurQ / glutaminase: DK427_01710.
L-Glutamate <=> D-Glutamate (R00260, EC 5.1.1.3). Catalysed by glutamate racemase: DK427_14530.
2-Oxoglutarate <=> L-Glutamate. 2 L-Glutamate + NADP+ <=> L-Glutamine + 2-Oxoglutarate + NADPH + H+ (R00114, EC 1.4.1.13). Catalysed by glutamate synthase (NADPH) large chain: DK427_25215; glutamate synthase (NADPH) small chain: gltD.
L-Glutamate <=> (S)-1-Pyrroline-5-carboxylate. (S)-1-Pyrroline-5-carboxylate + NAD+ + 2 H2O <=> L-Glutamate + NADH + H+ (R00707, EC 1.2.1.88). Catalysed by RHH-type transcriptional regulator, proline utilization regulon repressor / proline dehydrogenase / delta 1-pyrroline-5-carboxylate dehydrogenase: putA.
2-Oxoglutarate <=> L-Glutamate. L-Glutamate + NAD+ + H2O <=> 2-Oxoglutarate + Ammonia + NADH + H+ (R00243, EC 1.4.1.2). Catalysed by glutamate dehydrogenase: DK427_17270.
Glyoxylate <=> 2-Hydroxy-3-oxopropanoate. 2 Glyoxylate <=> 2-Hydroxy-3-oxopropanoate + CO2 (R00013, EC 4.1.1.47). Catalysed by tartronate-semialdehyde synthase: gcl (DK427_04375).
Glyoxylate <=> Glycolate. Glycolate + NADP+ <=> Glyoxylate + NADPH + H+ (R00465, EC 1.1.1.79). Catalysed by glyoxylate/hydroxypyruvate reductase: DK427_02445.
(4R)-4-Hydroxy-2-oxoglutarate <=> L-erythro-4-Hydroxyglutamate. L-erythro-4-Hydroxyglutamate + 2-Oxoglutarate <=> (4R)-4-Hydroxy-2-oxoglutarate + L-Glutamate (R05052, EC 2.6.1.1). Catalysed by aspartate aminotransferase: DK427_11590, DK427_11635.
L-erythro-4-Hydroxyglutamate <=> L-1-Pyrroline-3-hydroxy-5-carboxylate. L-1-Pyrroline-3-hydroxy-5-carboxylate + NAD+ + 2 H2O <=> L-erythro-4-Hydroxyglutamate + NADH + H+ (R04444, EC 1.2.1.88). Catalysed by RHH-type transcriptional regulator, proline utilization regulon repressor / proline dehydrogenase / delta 1-pyrroline-5-carboxylate dehydrogenase: putA.
L-erythro-4-Hydroxyglutamate <=> L-1-Pyrroline-3-hydroxy-5-carboxylate. L-1-Pyrroline-3-hydroxy-5-carboxylate + NADP+ + 2 H2O <=> L-erythro-4-Hydroxyglutamate + NADPH + H+ (R04445, EC 1.2.1.88). Catalysed by RHH-type transcriptional regulator, proline utilization regulon repressor / proline dehydrogenase / delta 1-pyrroline-5-carboxylate dehydrogenase: putA.
L-erythro-4-Hydroxyglutamate <=> L-4-Hydroxyglutamate semialdehyde. L-erythro-4-Hydroxyglutamate + NADH + H+ <=> L-4-Hydroxyglutamate semialdehyde + NAD+ + H2O (R05051, EC 1.2.1.88). Catalysed by RHH-type transcriptional regulator, proline utilization regulon repressor / proline dehydrogenase / delta 1-pyrroline-5-carboxylate dehydrogenase: putA.
(4R)-4-Hydroxy-2-oxoglutarate <=> L-erythro-4-Hydroxyglutamate. D-Aspartate + (4R)-4-Hydroxy-2-oxoglutarate <=> Oxaloacetate + L-erythro-4-Hydroxyglutamate (R05053, EC 2.6.1.21). Catalysed by D-alanine transaminase: DK427_10445.
Glyoxylate <=> Glycolate. Glycolate + Acceptor <=> Glyoxylate + Reduced acceptor (R00476, EC 1.1.99.14). Catalysed by glycolate dehydrogenase FAD-linked subunit: DK427_00980; glycolate dehydrogenase FAD-binding subunit: DK427_06770; glycolate dehydrogenase iron-sulfur subunit: DK427_06765.
L-Serine + Glyoxylate <=> Glycine + Hydroxypyruvate. L-Serine + Pyruvate <=> Hydroxypyruvate + L-Alanine (R00585, EC 2.6.1.51). Catalysed by alanine-glyoxylate transaminase / serine-glyoxylate transaminase / serine-pyruvate transaminase: DK427_15520.
Pyridoxine <=> Pyridoxine phosphate. ATP + Pyridoxine <=> ADP + Pyridoxine phosphate (R01909, EC 2.7.1.35). Catalysed by pyridoxine kinase: DK427_10825.
Hydroxypyruvate <=> 2-Hydroxy-3-oxopropanoate (R01394, EC 5.3.1.22). Catalysed by hydroxypyruvate isomerase: hyi (DK427_04370).
Glycine <=> L-Threonine. L-Threonine <=> Glycine + Acetaldehyde (R00751, EC 4.1.2.48). Catalysed by threonine aldolase: DK427_08755, DK427_09225.
alpha-Aminopropiononitrile <=> Alanine. alpha-Aminopropiononitrile + 2 H2O <=> Alanine + Ammonia (R03542, EC 3.5.5.1). Catalysed by nitrilase: DK427_09835.
gamma-Amino-gamma-cyanobutanoate <=> Glutamate. gamma-Amino-gamma-cyanobutanoate + 2 H2O <=> Glutamate + Ammonia (R01887, EC 3.5.5.1). Catalysed by nitrilase: DK427_09835.
Pyruvate <=> (S)-Lactate. (S)-Lactate + 2 Ferricytochrome c <=> Pyruvate + 2 Ferrocytochrome c + 2 H+ (R00196, EC 1.1.2.3). Catalysed by L-lactate dehydrogenase (cytochrome): DK427_02500.
Acetate <=> Acetyl adenylate. ATP + Acetate <=> Diphosphate + Acetyl adenylate (R00316, EC 6.2.1.1). Catalysed by acetyl-CoA synthetase: DK427_00845, acs.
Acetyl adenylate <=> Acetyl-CoA. Acetyl adenylate + CoA <=> AMP + Acetyl-CoA (R00236, EC 6.2.1.1). Catalysed by acetyl-CoA synthetase: DK427_00845, acs.
Acetaldehyde <=> Acetate. Acetaldehyde + NADP+ + H2O <=> Acetate + NADPH + H+ (R00711, EC 1.2.1.-). Catalysed by aldehyde dehydrogenase: DK427_01295.
alpha-D-Ribose 1,2-cyclic phosphate 5-phosphate <=> D-Ribose 1,5-bisphosphate. alpha-D-Ribose 1,2-cyclic phosphate 5-phosphate + H2O <=> D-Ribose 1,5-bisphosphate (R10205, EC 3.1.4.55). Catalysed by phosphoribosyl 1,2-cyclic phosphate phosphodiesterase: DK427_17645.
(S)-Lactate <=> Lactoyl-CoA. Lactoyl-CoA + Propanoate <=> (S)-Lactate + Propanoyl-CoA (R01449, EC 2.8.3.1). Catalysed by propionate CoA-transferase: DK427_10060, DK427_13155.
Pyruvate <=> (R)-Lactate. (R)-Lactate + 2 Ferricytochrome c <=> Pyruvate + 2 Ferrocytochrome c + 2 H+ (R00197, EC 1.1.2.4). Catalysed by D-lactate dehydrogenase (cytochrome): DK427_09465.
Acetyl phosphate <=> Acetate. Acetyl phosphate + H2O <=> Acetate + Orthophosphate (R00317, EC 3.6.1.7). Catalysed by acylphosphatase: DK427_21955.
Pyruvate <=> Acetyl-CoA. Pyruvate + CoA + NAD+ <=> Acetyl-CoA + CO2 + NADH + H+ (R00209, EC 1.2.1.104). Catalysed by pyruvate dehydrogenase E1 component subunit alpha: pdhA (DK427_12385); pyruvate dehydrogenase E1 component subunit beta: DK427_12390; pyruvate dehydrogenase E1 component: aceE (DK427_04350), DK427_19250; dihydrolipoyl dehydrogenase: DK427_01965, lpdA, DK427_12520; pyruvate dehydrogenase E2 component (dihydrolipoyllysine-residue acetyltransferase): aceF (DK427_04345), DK427_12405.
Pyruvate <=> L-Cysteine. L-Cysteine + H2O <=> Hydrogen sulfide + Pyruvate + Ammonia (R00782, EC 4.4.1.13). Catalysed by cysteine-S-conjugate beta-lyase: metC.
L-Cystine <=> Thiocysteine. L-Cystine + H2O <=> Pyruvate + Ammonia + Thiocysteine (R02408, EC 4.4.1.13). Catalysed by cysteine-S-conjugate beta-lyase: metC.
L-Cysteate <=> 3-Sulfopyruvate. L-Cysteate + 2-Oxoglutarate <=> 3-Sulfopyruvate + L-Glutamate (R02433, EC 2.6.1.1). Catalysed by aspartate aminotransferase: DK427_11590, DK427_11635.
L-Cysteate <=> Pyruvate. L-Cysteate + H2O <=> Pyruvate + HSO3- + Ammonia (R07634, EC 4.4.1.25). Catalysed by L-cysteate sulfo-lyase: DK427_02200.
Pyruvate <=> D-Alanine. D-Alanine + 2-Oxoglutarate <=> Pyruvate + D-Glutamate (R01148, EC 2.6.1.21). Catalysed by D-alanine transaminase: DK427_10445.
D-Alanine <=> D-Alanyl-D-alanine. ATP + 2 D-Alanine <=> ADP + Orthophosphate + D-Alanyl-D-alanine (R01150, EC 6.3.2.4). Catalysed by D-alanine-D-alanine ligase: DK427_20700.
Pyruvate <=> D-Alanine. D-Amino acid + Pyruvate <=> 2-Oxo acid + D-Alanine (R01344, EC 2.6.1.21). Catalysed by D-alanine transaminase: DK427_10445.
Pyruvate <=> Mercaptopyruvate. Mercaptopyruvate + Thioredoxin <=> Hydrogen sulfide + Pyruvate + Thioredoxin disulfide (R03105, EC 2.8.1.2). Catalysed by thiosulfate/3-mercaptopyruvate sulfurtransferase: DK427_05610, DK427_21010.
Pyruvate <=> Acetate. Pyruvate + Ubiquinone + H2O <=> Acetate + Ubiquinol + CO2 (R03145, EC 1.2.5.1). Catalysed by pyruvate dehydrogenase (quinone): DK427_15295.
3-Sulfinylpyruvate <=> 3-Sulfino-L-alanine. 3-Sulfino-L-alanine + 2-Oxoglutarate <=> 3-Sulfinylpyruvate + L-Glutamate (R02619, EC 2.6.1.1). Catalysed by aspartate aminotransferase: DK427_11590, DK427_11635.
L-Cysteine + [Enzyme]-cysteine <=> [Enzyme]-S-sulfanylcysteine. [Enzyme]-cysteine + L-Cysteine <=> [Enzyme]-S-sulfanylcysteine + L-Alanine (R07460, EC 2.8.1.7). Catalysed by cysteine desulfurase: DK427_25045.
Mercaptopyruvate <=> L-Cysteine. L-Cysteine + 2-Oxoglutarate <=> Mercaptopyruvate + Glutamate (R00896, EC 2.6.1.1). Catalysed by aspartate aminotransferase: DK427_11590, DK427_11635.
Phosphoenolpyruvate <=> Pyruvate. Nucleoside triphosphate + Pyruvate <=> NDP + Phosphoenolpyruvate (R02320, EC 2.7.1.40). Catalysed by pyruvate kinase: pyk.
Oxaloacetate <=> L-Aspartate. L-Aspartate + H2O + Oxygen <=> Oxaloacetate + Ammonia + Hydrogen peroxide (R00357, EC 1.4.3.16). Catalysed by L-aspartate oxidase: DK427_00245.
Glycine + Glyoxylate <=> D-erythro-3-Hydroxyaspartate. D-erythro-3-Hydroxyaspartate <=> Glycine + Glyoxylate (R09718, EC 4.1.3.41). Catalysed by 3-hydroxy-D-aspartate aldolase: DK427_04595.
Glyoxylate <=> Glycolate. Glycolate + NAD+ <=> Glyoxylate + NADH + H+ (R00717, EC 1.1.1.26, 1.1.1.29). Catalysed by glyoxylate reductase: DK427_07690; glycerate dehydrogenase: DK427_15525.
2-Oxoglutarate <=> Succinyl-CoA. 2-Oxoglutarate + CoA + NAD+ <=> Succinyl-CoA + CO2 + NADH + H+ (R08549, EC 1.2.1.105). Catalysed by 2-oxoglutarate dehydrogenase E1 component: sucA; dihydrolipoyl dehydrogenase: DK427_01965, lpdA, DK427_12520; 2-oxoglutarate dehydrogenase E2 component (dihydrolipoamide succinyltransferase): DK427_01955.
D-Glutamate <=> D-Glutamine. D-Glutamine + H2O <=> D-Glutamate + Ammonia (R01579, EC 3.5.1.2, 3.5.1.38). Catalysed by glutaminase: DK427_17155; glutamin-(asparagin-)ase: DK427_14455; phosphoribosylformylglycinamidine synthase subunit PurQ / glutaminase: DK427_01710.
(3S)-Citramalyl-CoA <=> (S)-2-Methylmalate. Succinyl-CoA + (S)-2-Methylmalate <=> Succinate + (3S)-Citramalyl-CoA (R03154, EC 2.8.3.22). Catalysed by itaconate CoA-transferase: DK427_09380.
Succinate semialdehyde <=> 2,4-Dihydroxyhept-2-enedioate. Succinate semialdehyde + Pyruvate <=> 2,4-Dihydroxyhept-2-enedioate (R01647, EC 4.1.2.52). Catalysed by 4-hydroxy-2-oxoheptanedioate aldolase: DK427_18125.
2-Methylpropanoyl-CoA <=> 2-Methylprop-2-enoyl-CoA. 2-Methylpropanoyl-CoA + Acceptor <=> 2-Methylprop-2-enoyl-CoA + Reduced acceptor (R02661, EC 1.3.8.7). Catalysed by acyl-CoA dehydrogenase: DK427_02645, DK427_18935.
2-Methylprop-2-enoyl-CoA <=> (S)-3-Hydroxyisobutyryl-CoA. 2-Methylprop-2-enoyl-CoA + H2O <=> (S)-3-Hydroxyisobutyryl-CoA (R04224, EC 4.2.1.17). Catalysed by enoyl-CoA hydratase: DK427_00840; 3-hydroxyacyl-CoA dehydrogenase / enoyl-CoA hydratase / 3-hydroxybutyryl-CoA epimerase: DK427_11280.
(S)-3-Hydroxyisobutyrate <=> (S)-Methylmalonate semialdehyde. (S)-3-Hydroxyisobutyrate + NAD+ <=> (S)-Methylmalonate semialdehyde + NADH + H+ (R05066, EC 1.1.1.31). Catalysed by 3-hydroxyisobutyrate dehydrogenase: mmsB (DK427_00835).
(S)-Methylmalonate semialdehyde <=> Propanoyl-CoA. (S)-Methylmalonate semialdehyde + CoA + NAD+ <=> Propanoyl-CoA + CO2 + NADH + H+ (R00935, EC 1.2.1.27). Catalysed by malonate-semialdehyde dehydrogenase (acetylating) / methylmalonate-semialdehyde dehydrogenase: mmsA.
(S)-Methylmalonate semialdehyde <=> L-3-Aminoisobutanoate. L-Alanine + (S)-Methylmalonate semialdehyde <=> Pyruvate + L-3-Aminoisobutanoate (R04187, EC 2.6.1.18). Catalysed by beta-alanine--pyruvate transaminase: DK427_06350.
D-Phenylalanine <=> Phenylpyruvate. D-Phenylalanine + 2-Oxoglutarate <=> Phenylpyruvate + D-Glutamate (R01582, EC 2.6.1.21). Catalysed by D-alanine transaminase: DK427_10445.
2-Phenylacetamide <=> Phenylacetic acid. 2-Phenylacetamide + H2O <=> Phenylacetic acid + Ammonia (R02540, EC 3.5.1.4). Catalysed by amidase: DK427_21445.
3-Fumarylpyruvate <=> Fumarate + Pyruvate. 3-Fumarylpyruvate + H2O <=> Fumarate + Pyruvate (R01085, EC 3.7.1.20). Catalysed by fumarylpyruvate hydrolase: DK427_14255.
L-Phenylalanine <=> 2-Phenylacetamide. L-Phenylalanine + Oxygen <=> 2-Phenylacetamide + CO2 (R00698, EC 1.11.1.21). Catalysed by catalase-peroxidase: katG (DK427_02390).
4-Coumaryl alcohol <=> p-Hydroxyphenyl lignin (R04007, EC 1.11.1.21). Catalysed by catalase-peroxidase: katG.
Coniferyl alcohol <=> Guaiacyl lignin (R02596, EC 1.11.1.21). Catalysed by catalase-peroxidase: katG.
Sinapyl alcohol <=> Syringyl lignin (R03919, EC 1.11.1.21). Catalysed by catalase-peroxidase: katG.
Itaconate <=> Itaconyl-CoA. ATP + Itaconate + CoA <=> ADP + Orthophosphate + Itaconyl-CoA (R02404, EC 6.2.1.5). Catalysed by succinyl-CoA synthetase alpha subunit: DK427_01940; succinyl-CoA synthetase beta subunit: DK427_01935.
Itaconate <=> Itaconyl-CoA. Succinyl-CoA + Itaconate <=> Succinate + Itaconyl-CoA (R02407, EC 2.8.3.-). Catalysed by itaconate CoA-transferase: DK427_09380.
GTP <=> GMP. GTP + H2O <=> GMP + Diphosphate (R00426, EC 3.6.1.9). Catalysed by nucleoside triphosphate diphosphatase: DK427_17540.
GTP <=> Guanosine 3'-diphosphate 5'-triphosphate. ATP + GTP <=> AMP + Guanosine 3'-diphosphate 5'-triphosphate (R00429, EC 2.7.6.5). Catalysed by GTP diphosphokinase / guanosine-3',5'-bis(diphosphate) 3'-diphosphatase: DK427_10795.
Guanosine 3'-diphosphate 5'-triphosphate <=> Guanosine 3',5'-bis(diphosphate). Guanosine 3'-diphosphate 5'-triphosphate + H2O <=> Guanosine 3',5'-bis(diphosphate) + Orthophosphate (R03409, EC 3.6.1.11, 3.6.1.40). Catalysed by exopolyphosphatase / guanosine-5'-triphosphate,3'-diphosphate pyrophosphatase: DK427_06170, ppx (DK427_14630).
Guanosine 3',5'-bis(diphosphate) <=> GDP. Guanosine 3',5'-bis(diphosphate) + H2O <=> GDP + Diphosphate (R00336, EC 3.1.7.2). Catalysed by GTP diphosphokinase / guanosine-3',5'-bis(diphosphate) 3'-diphosphatase: DK427_10795.
GDP <=> GTP. GTP + Pyruvate <=> GDP + Phosphoenolpyruvate (R00430, EC 2.7.1.40). Catalysed by pyruvate kinase: pyk.
GTP <=> 3',5'-Cyclic GMP. GTP <=> 3',5'-Cyclic GMP + Diphosphate (R00434, EC 4.6.1.1). Catalysed by adenylate cyclase: DK427_10395, DK427_12440, DK427_14855, DK427_17820, DK427_19040.
Guanine <=> GMP. GMP + Diphosphate <=> Guanine + 5-Phospho-alpha-D-ribose 1-diphosphate (R01229, EC 2.4.2.8). Catalysed by hypoxanthine phosphoribosyltransferase: hpt (DK427_03385).
Xanthine <=> Xanthosine 5'-phosphate. Xanthosine 5'-phosphate + Diphosphate <=> Xanthine + 5-Phospho-alpha-D-ribose 1-diphosphate (R02142, EC 2.4.2.8). Catalysed by hypoxanthine phosphoribosyltransferase: hpt.
Xanthosine 5'-phosphate <=> Xanthosine. Xanthosine 5'-phosphate + H2O <=> Xanthosine + Orthophosphate (R02719, EC 3.1.3.5). Catalysed by 5'/3'-nucleotidase: DK427_22705; 5'-nucleotidase / UDP-sugar diphosphatase: DK427_21785.
Xanthosine <=> Xanthine. Xanthosine + Orthophosphate <=> Xanthine + alpha-D-Ribose 1-phosphate (R02297, EC 2.4.2.1). Catalysed by purine-nucleoside phosphorylase: DK427_01165.
dGTP <=> dGMP. dGTP + H2O <=> dGMP + Diphosphate (R01855, EC 3.6.1.-). Catalysed by XTP/dITP diphosphohydrolase: rdgB (DK427_00125).
dGTP <=> Deoxyguanosine. dGTP + H2O <=> Deoxyguanosine + Triphosphate (R01856, EC 3.1.5.1). Catalysed by dGTPase: DK427_17205.
Deoxyguanosine <=> dGMP. dGMP + H2O <=> Deoxyguanosine + Orthophosphate (R01968, EC 3.1.3.5, 3.1.3.89). Catalysed by 5'/3'-nucleotidase: DK427_22705; 5'-nucleotidase: DK427_24595; 5'-nucleotidase / UDP-sugar diphosphatase: DK427_21785.
Deoxyguanosine <=> Guanine. Deoxyguanosine + Orthophosphate <=> Guanine + 2-Deoxy-D-ribose 1-phosphate (R01969, EC 2.4.2.1). Catalysed by purine-nucleoside phosphorylase: DK427_01165.
Dihydrofolate <=> Folate. Dihydrofolate + NAD+ <=> Folate + NADH + H+ (R02235, EC 1.5.1.3). Catalysed by dihydrofolate reductase: DK427_01090.
Folate <=> Tetrahydrofolate. Tetrahydrofolate + 2 NAD+ <=> Folate + 2 NADH + 2 H+ (R00937, EC 1.5.1.3). Catalysed by dihydrofolate reductase: DK427_01090.
Tetrahydrofolate <=> 10-Formyltetrahydrofolate. 10-Formyltetrahydrofolate + H2O <=> Formate + Tetrahydrofolate (R00944, EC 3.5.1.10). Catalysed by formyltetrahydrofolate deformylase: purU (DK427_06335).
Folinic acid <=> 5,10-Methenyltetrahydrofolate. ATP + Folinic acid + H+ <=> ADP + Orthophosphate + 5,10-Methenyltetrahydrofolate (R02301, EC 6.3.3.2). Catalysed by 5-formyltetrahydrofolate cyclo-ligase: DK427_24780.
Tetrahydrofolate <=> 10-Formyltetrahydrofolate. L-Methionyl-tRNA + 10-Formyltetrahydrofolate <=> Tetrahydrofolate + N-Formylmethionyl-tRNA (R03940, EC 2.1.2.9). Catalysed by methionyl-tRNA formyltransferase: DK427_09955, DK427_16290, DK427_19205, DK427_24115.
Tetrahydrofolate <=> 5,10-Methenyltetrahydrofolate. 5'-Phosphoribosylglycinamide + 5,10-Methenyltetrahydrofolate + H2O <=> 5'-Phosphoribosyl-N-formylglycinamide + Tetrahydrofolate (R04326, EC 2.1.2.2). Catalysed by phosphoribosylglycinamide formyltransferase 1: DK427_21820.
Folate <=> Tetrahydrofolate. Tetrahydrofolate + 2 NADP+ <=> Folate + 2 NADPH + 2 H+ (R00940, EC 1.5.1.3). Catalysed by dihydrofolate reductase: DK427_01090.
Dihydrofolate <=> Folate. Dihydrofolate + NADP+ <=> Folate + NADPH + H+ (R02236, EC 1.5.1.3). Catalysed by dihydrofolate reductase: DK427_01090.
L-Methionine <=> Methanethiol. O-Acetyl-L-homoserine + Methanethiol <=> L-Methionine + Acetate (R00651, EC 2.5.1.49). Catalysed by O-acetylhomoserine (thiol)-lyase: DK427_14300, DK427_21025.
Thiosulfate <=> Sulfite. Thiosulfate + Cyanide ion <=> Sulfite + Thiocyanate (R01931, EC 2.8.1.1). Catalysed by thiosulfate/3-mercaptopyruvate sulfurtransferase: DK427_05610, DK427_21010.
Sulfite <=> Sulfate. Sulfite + H2O + 2 Ferricytochrome c <=> Sulfate + 2 Ferrocytochrome c + 2 H+ (R00528, EC 1.8.2.1). Catalysed by sulfite dehydrogenase (cytochrome) subunit B: DK427_02110; sulfite dehydrogenase (cytochrome) subunit A: DK427_02115, DK427_05195.
AMP <=> Adenine. AMP + H2O <=> Adenine + D-Ribose 5-phosphate (R00182, EC 3.2.2.4). Catalysed by AMP nucleosidase: DK427_25150.
Adenosine <=> Adenine. Adenosine + Orthophosphate <=> Adenine + alpha-D-Ribose 1-phosphate (R01561, EC 2.4.2.1). Catalysed by purine-nucleoside phosphorylase: DK427_01165; purine-nucleoside/S-methyl-5'-thioadenosine phosphorylase / adenosine deaminase: pgeF.
AMP <=> Adenine. AMP + Diphosphate <=> Adenine + 5-Phospho-alpha-D-ribose 1-diphosphate (R00190, EC 2.4.2.7). Catalysed by adenine phosphoribosyltransferase: DK427_02235.
ATP <=> AMP. ATP + H2O <=> AMP + Diphosphate (R00087, EC 3.6.1.9). Catalysed by nucleoside triphosphate diphosphatase: DK427_17540.
ATP <=> 3',5'-Cyclic AMP. ATP <=> 3',5'-Cyclic AMP + Diphosphate (R00089, EC 4.6.1.1). Catalysed by adenylate cyclase: DK427_10395, DK427_12440, DK427_14855, DK427_17820, DK427_19040.
3',5'-Cyclic AMP <=> AMP. 3',5'-Cyclic AMP + H2O <=> AMP (R00191, EC 3.1.4.53). Catalysed by 3',5'-cyclic-AMP phosphodiesterase: DK427_02505.
dATP <=> dADP. dATP + Pyruvate <=> dADP + Phosphoenolpyruvate (R01138, EC 2.7.1.40). Catalysed by pyruvate kinase: pyk.
dADP <=> dAMP. ATP + dAMP <=> ADP + dADP (R01547, EC 2.7.4.3). Catalysed by adenylate kinase: DK427_18715.
dAMP <=> Deoxyadenosine. dAMP + H2O <=> Deoxyadenosine + Orthophosphate (R02088, EC 3.1.3.5, 3.1.3.89). Catalysed by 5'/3'-nucleotidase: DK427_22705; 5'-nucleotidase: DK427_24595; 5'-nucleotidase / UDP-sugar diphosphatase: DK427_21785.
Deoxyadenosine <=> Adenine. Deoxyadenosine + Orthophosphate <=> Adenine + 2-Deoxy-D-ribose 1-phosphate (R02557, EC 2.4.2.1). Catalysed by purine-nucleoside phosphorylase: DK427_01165.
Dimethyl sulfone <=> Methanesulfonic acid. Dimethyl sulfone + 2 Reduced FMN + 2 Oxygen <=> Methanesulfonic acid + Formaldehyde + 2 FMN + 2 H2O (R10203, EC 1.14.14.35). Catalysed by dimethylsulfone monooxygenase: sfnG (DK427_22420).
Methanesulfonic acid <=> Sulfite. Methanesulfonic acid + Reduced FMN + Oxygen <=> FMN + Sulfite + H2O + Formaldehyde (R10206, EC 1.14.14.34, 1.14.14.5). Catalysed by FMN reductase: DK427_01890, msuE (DK427_22425); alkanesulfonate monooxygenase: ssuD (DK427_07875), DK427_08885, ssuD (DK427_22445), DK427_23475.
Cob(I)yrinate a,c diamide <=> Adenosyl cobyrinate a,c diamide. Cob(I)yrinate a,c diamide + ATP <=> Adenosyl cobyrinate a,c diamide + Triphosphate (R05220, EC 2.5.1.17). Catalysed by cob(I)alamin adenosyltransferase: DK427_11755; cob(I)alamin adenosyltransferase: cobO.
Phytyl diphosphate <=> Geranylgeranyl diphosphate. Geranylgeranyl diphosphate + 3 H+ + 3 NADPH <=> Phytyl diphosphate + 3 NADP+ (R02063, EC 1.3.1.83). Catalysed by geranylgeranyl diphosphate/geranylgeranyl-bacteriochlorophyllide a reductase: DK427_18055.
1-(5'-Phosphoribosyl)-5-amino-4-imidazolecarboxamide <=> 5-Amino-4-imidazolecarboxyamide. 1-(5'-Phosphoribosyl)-5-amino-4-imidazolecarboxamide + Diphosphate <=> 5-Amino-4-imidazolecarboxyamide + 5-Phospho-alpha-D-ribose 1-diphosphate (R04378, EC 2.4.2.7). Catalysed by adenine phosphoribosyltransferase: DK427_02235.
Hypoxanthine <=> Adenine. Adenine + H2O <=> Hypoxanthine + Ammonia (R01244, EC 3.5.4.2). Catalysed by adenine deaminase: DK427_14185.
Hypoxanthine <=> Deoxyinosine. Deoxyinosine + Orthophosphate <=> Hypoxanthine + 2-Deoxy-D-ribose 1-phosphate (R02748, EC 2.4.2.1). Catalysed by purine-nucleoside phosphorylase: DK427_01165.
IMP <=> Hypoxanthine. IMP + Diphosphate <=> Hypoxanthine + 5-Phospho-alpha-D-ribose 1-diphosphate (R01132, EC 2.4.2.8). Catalysed by hypoxanthine phosphoribosyltransferase: hpt.
all-trans-Neurosporene <=> Chloroxanthin. all-trans-Neurosporene + H2O <=> Chloroxanthin (R07532, EC 4.2.1.131). Catalysed by carotenoid 1,2-hydratase: DK427_17920.
Chloroxanthin <=> 3,4-Dihydrospheroidene. Chloroxanthin + S-Adenosyl-L-methionine <=> 3,4-Dihydrospheroidene + S-Adenosyl-L-homocysteine (R07533, EC 2.1.1.210). Catalysed by demethylspheroidene O-methyltransferase: DK427_17905.
Chloroxanthin <=> Demethylspheroidene (R07534, EC 1.3.99.27). Catalysed by 1-hydroxycarotenoid 3,4-desaturase: DK427_17915.
Demethylspheroidene <=> Spheroidene. Demethylspheroidene + S-Adenosyl-L-methionine <=> Spheroidene + S-Adenosyl-L-homocysteine (R07535, EC 2.1.1.210). Catalysed by demethylspheroidene O-methyltransferase: DK427_17905.
Spheroidene <=> Hydroxyspheroidene. Spheroidene + H2O <=> Hydroxyspheroidene (R07536, EC 4.2.1.131). Catalysed by carotenoid 1,2-hydratase: DK427_17920.
Spheroidenone <=> Hydroxyspheroidenone. Spheroidenone + H2O <=> Hydroxyspheroidenone (R07539, EC 4.2.1.131). Catalysed by carotenoid 1,2-hydratase: DK427_17920.
Dimethylallyl diphosphate <=> tRNA containing 6-isopentenyladenosine. Dimethylallyl diphosphate + tRNA adenine <=> Diphosphate + tRNA containing 6-isopentenyladenosine (R01122, EC 2.5.1.75). Catalysed by tRNA dimethylallyltransferase: DK427_00205.
D-Fructose <=> D-Fructose 6-phosphate. ATP + D-Fructose <=> ADP + D-Fructose 6-phosphate (R00760, EC 2.7.1.4). Catalysed by fructokinase: DK427_10410.
D-Fructose 1-phosphate <=> Glycerone phosphate. D-Fructose 1-phosphate <=> Glycerone phosphate + D-Glyceraldehyde (R02568, EC 4.1.2.13). Catalysed by fructose-bisphosphate aldolase, class II: DK427_01315.
D-Mannose <=> D-Mannose 6-phosphate. Protein N(pi)-phospho-L-histidine + D-Mannose <=> Protein histidine + D-Mannose 6-phosphate (R02630, EC 2.7.1.191). Catalysed by mannose PTS system EIIA component: DK427_07805.
alpha-D-Glucose <=> beta-D-Glucose (R01602, EC 5.1.3.3). Catalysed by aldose 1-epimerase: DK427_14820.
beta-D-Glucose <=> beta-D-Glucose 6-phosphate. ATP + beta-D-Glucose <=> ADP + beta-D-Glucose 6-phosphate (R01600, EC 2.7.1.2). Catalysed by glucokinase: DK427_21450.
CTP <=> CMP. CTP + H2O <=> CMP + Diphosphate (R00515, EC 3.6.1.9, 3.6.1.-). Catalysed by nucleoside triphosphate diphosphatase: DK427_17540; nucleoside triphosphate pyrophosphatase: maf (DK427_03890), DK427_24790.
CMP <=> Cytidine. CMP + H2O <=> Cytidine + Orthophosphate (R00511, EC 3.1.3.5). Catalysed by 5'/3'-nucleotidase: DK427_22705; 5'-nucleotidase / UDP-sugar diphosphatase: DK427_21785.
Cytidine <=> Uridine. Cytidine + H2O <=> Uridine + Ammonia (R01878, EC 3.5.4.5). Catalysed by cytidine deaminase: DK427_01160.
Uracil <=> Cytosine. Cytosine + H2O <=> Uracil + Ammonia (R00974, EC 3.5.4.1). Catalysed by cytosine/creatinine deaminase: DK427_04570.
CDP <=> CMP. ATP + CMP <=> ADP + CDP (R00512, EC 2.7.4.25). Catalysed by CMP/dCMP kinase: DK427_15975.
dCTP <=> dUTP. dCTP + H2O <=> dUTP + Ammonia (R02325, EC 3.5.4.13). Catalysed by dCTP deaminase: DK427_15815.
dUDP <=> dUMP. ATP + dUMP <=> ADP + dUDP (R02098, EC 2.7.4.9). Catalysed by dTMP kinase: DK427_17625.
L-Lysine <=> (3S)-3,6-Diaminohexanoate (R00461, EC 5.4.3.2). Catalysed by lysine 2,3-aminomutase: DK427_22390.
D-Lysine <=> 6-Amino-2-oxohexanoate. D-Lysine + 2-Oxo acid <=> 6-Amino-2-oxohexanoate + D-Amino acid (R02851, EC 2.6.1.21). Catalysed by D-alanine transaminase: DK427_10445.
L-Serine <=> Dehydroalanine. L-Serine <=> Dehydroalanine + H2O (R00590, EC 4.3.1.17). Catalysed by L-serine dehydratase: DK427_04510, DK427_07905.
L-Serine <=> 5,10-Methylenetetrahydromethanopterin. L-Serine + 5,6,7,8-Tetrahydromethanopterin <=> 5,10-Methylenetetrahydromethanopterin + Glycine + H2O (R09099, EC 2.1.2.1). Catalysed by glycine hydroxymethyltransferase: glyA.
D-Glycerate <=> 2-Hydroxy-3-oxopropanoate. D-Glycerate + NAD+ <=> 2-Hydroxy-3-oxopropanoate + NADH + H+ (R01745, EC 1.1.1.60). Catalysed by 2-hydroxy-3-oxopropionate reductase: DK427_04365, DK427_18130.
D-Glycerate <=> 2-Hydroxy-3-oxopropanoate. D-Glycerate + NADP+ <=> 2-Hydroxy-3-oxopropanoate + NADPH + H+ (R01747, EC 1.1.1.60). Catalysed by 2-hydroxy-3-oxopropionate reductase: DK427_04365, DK427_18130.
N-Acetyl-D-glucosamine <=> N-Acetyl-alpha-D-glucosamine 1-phosphate. N-Acetyl-D-glucosamine + ATP <=> N-Acetyl-alpha-D-glucosamine 1-phosphate + ADP (R08968, EC 2.7.1.162, 2.7.1.-). Catalysed by N-acetylmuramate 1-kinase: DK427_09330.

This pathway is Metabolic pathways - Methylobacterium radiodurans.
KEGG pathway meti01100
